# Arginine biosynthesis - Candidatus Liberibacter asiaticus gxpsy
KEGG pathway laa00220
Organism: Candidatus Liberibacter asiaticus gxpsy (Prokaryotes > Bacteria > Alphaproteobacteria > Liberibacter)
Projected from a reference pathway through KEGG orthologs, so not all of it need apply to this organism.
Class: Metabolism > Amino acid metabolism

## Ornithine biosynthesis, glutamate => ornithine (module M00028, complete in this genome)
1. L-Glutamate => N-Acetyl-L-glutamate. Acetyl-CoA + L-Glutamate <=> CoA + N-Acetyl-L-glutamate (R00259, EC 2.3.1.1). Catalysed by glutamate N-acetyltransferase / amino-acid N-acetyltransferase: WSI_00970.
2. N-Acetyl-L-glutamate => N-Acetyl-L-glutamate 5-phosphate. ATP + N-Acetyl-L-glutamate <=> ADP + N-Acetyl-L-glutamate 5-phosphate (R02649, EC 2.7.2.8). Catalysed by acetylglutamate kinase: WSI_01760.
3. N-Acetyl-L-glutamate 5-phosphate => N-Acetyl-L-glutamate 5-semialdehyde. N-Acetyl-L-glutamate 5-semialdehyde + Orthophosphate + NADP+ <=> N-Acetyl-L-glutamate 5-phosphate + NADPH + H+ (R03443, EC 1.2.1.38). Catalysed by N-acetyl-gamma-glutamyl-phosphate reductase: WSI_00810.
4. N-Acetyl-L-glutamate 5-semialdehyde => N-Acetylornithine. N-Acetylornithine + 2-Oxoglutarate <=> N-Acetyl-L-glutamate 5-semialdehyde + L-Glutamate (R02283, EC 2.6.1.11). Catalysed by acetylornithine/N-succinyldiaminopimelate aminotransferase: WSI_01495.
5. N-Acetylornithine <=> L-Ornithine. N-Acetylornithine + L-Glutamate <=> L-Ornithine + N-Acetyl-L-glutamate (R02282, EC 2.3.1.35). Catalysed by glutamate N-acetyltransferase / amino-acid N-acetyltransferase: WSI_00970.

## Arginine biosynthesis, ornithine => arginine (module M00844, complete in this genome)
1. Carbamoyl phosphate + L-Ornithine => L-Citrulline. Carbamoyl phosphate + L-Ornithine <=> Orthophosphate + L-Citrulline (R01398, EC 2.1.3.3). Catalysed by ornithine carbamoyltransferase: WSI_01500.
2. L-Citrulline + L-Aspartate => N-(L-Arginino)succinate. ATP + L-Citrulline + L-Aspartate <=> AMP + Diphosphate + N-(L-Arginino)succinate (R01954, EC 6.3.4.5). Catalysed by argininosuccinate synthase: WSI_00510.
3. N-(L-Arginino)succinate => L-Arginine + Fumarate. N-(L-Arginino)succinate <=> Fumarate + L-Arginine (R01086, EC 4.3.2.1). Catalysed by argininosuccinate lyase: WSI_01185.

## Ornithine-ammonia cycle (module M00978, partly present)
1. Ammonia => L-Glutamine. ATP + L-Glutamate + Ammonia <=> ADP + Orthophosphate + L-Glutamine (R00253, EC 6.3.1.2). Catalysed by glutamine synthetase: WSI_00250, WSI_03440.
2. L-Glutamine => Carbamoyl phosphate. 2 ATP + L-Glutamine + HCO3- + H2O <=> 2 ADP + Orthophosphate + L-Glutamate + Carbamoyl phosphate (R00575, EC 6.3.5.5). Catalysed by carbamoyl-phosphate synthase large subunit: WSI_01530; carbamoyl-phosphate synthase small subunit: WSI_01435.
3. Carbamoyl phosphate => L-Citrulline. Reaction R01398 (WSI_01500), as in step 1 of module M00844.
4. L-Citrulline => N-(L-Arginino)succinate. Reaction R01954 (WSI_00510), as in step 2 of module M00844.
5. N-(L-Arginino)succinate => L-Arginine. Reaction R01086 (WSI_01185), as in step 3 of module M00844.
6. L-Arginine => CO2 + Ammonia. Reaction R13308. No gene is listed for this step.

## Further reactions
- L-Glutamate <=> Ammonia. L-Glutamate + NAD+ + H2O <=> 2-Oxoglutarate + Ammonia + NADH + H+ (R00243, EC 1.4.1.2). Catalysed by glutamate dehydrogenase: WSI_02655.
- L-Glutamine => Ammonia. L-Glutamine + H2O <=> L-Glutamate + Ammonia (R00256, EC 3.5.1.2, 6.3.5.5). Catalysed by glutaminase: WSI_00255; carbamoyl-phosphate synthase large subunit: WSI_01530; carbamoyl-phosphate synthase small subunit: WSI_01435; phosphoribosylformylglycinamidine synthase subunit PurQ / glutaminase: WSI_04185.
- 2-Oxoglutarate => L-Glutamate. L-Aspartate + 2-Oxoglutarate <=> Oxaloacetate + L-Glutamate (R00355, EC 2.6.1.1). Catalysed by aspartate aminotransferase: WSI_02950.

## Modules complete in this genome
- Ornithine biosynthesis, glutamate => ornithine (M00028)
- Arginine biosynthesis, ornithine => arginine (M00844)
